Path2Models BMID000000140757: Ubiquinone and other terpenoid-quinone biosynthesis
Organism: Buchnera aphidicola subsp. Acyrthosiphon pisum (strain LL01)
1 reaction and 1 gene.
The model assigns no subsystems; reactions are grouped by the KEGG pathway of their KEGG reaction, so a group may be only a fragment of its pathway. Arrows are two-way because the pipeline did not curate directions.

1. L-tyrosine:2-oxoglutarate aminotransferase, EC 2.6.1.1, 2.6.1.5, 2.6.1.57, 2.6.1.9
   2-oxoglutarate + L-tyrosine zwitterion <=> 3-(4-hydroxyphenyl)pyruvate + L-glutamate  (intracellular)
   Genes: CWO_00490